One subsystem of LPlantarum (Anna-cell/mimeco), a genome-scale metabolic model of an organism or community that the file does not name: 13 reactions and 7 genes.

- D-Glucose + ATP -> H+ + ADP + D-glucose-6-phosphate in the cytosol. ATP:D-glucose 6-phosphotransferase (EC 2.7.1.1, 2.7.1.2), encoded by WP_003644304.1. KEGG R00299; MetaNetX MNXR100612.
- D-glucose-6-phosphate <-> D-fructose-6-phosphate in the cytosol. D-glucose-6-phosphate aldose-ketose-isomerase (EC 5.3.1.9), encoded by WP_068874296.1. KEGG R00771; MetaNetX MNXR106678.
- beta-D-Glucose 6-phosphate <-> D-fructose-6-phosphate in the cytosol. beta-D-Glucose 6-phosphate ketol-isomerase (EC 5.3.1.9), encoded by WP_068874296.1.
- D-glucose-6-phosphate <-> beta-D-Glucose 6-phosphate in the cytosol. alpha-D-Glucose 6-phosphate ketol-isomerase (EC 5.3.1.9), encoded by WP_068874296.1.
- H2O + D-Glucosamine phosphate -> NH3 + D-fructose-6-phosphate in the cytosol. D-glucosamine-6-phosphate aminohydrolase (ketol isomerizing) (EC 3.5.99.6, 5.3.1.10), encoded by WP_003641817.1. KEGG R00765; MetaNetX MNXR99905.
- beta-D-Glucose + ATP -> H+ + ADP + beta-D-Glucose 6-phosphate in the cytosol. ATP:beta-D-glucose 6-phosphotransferase (EC 2.7.1.1, 2.7.1.2), encoded by WP_003644304.1. KEGG R01600; MetaNetX MNXR107081.
- Acetyl-CoA + D-Glucosamine phosphate -> H+ + CoA + N-Acetyl-D-glucosamine 6-phosphate in the cytosol. Acetyl-CoA:D-glucosamine-6-phosphate N-acetyltransferase (EC 2.3.1.4), encoded by WP_003645630.1. KEGG R02058; MetaNetX MNXR95248.
- N-Acetyl-D-glucosamine 6-phosphate <-> N-Acetyl-D-glucosamine1-phosphate in the cytosol. N-Acetyl-D-glucosamine 1-phosphate 1,6-phosphomutase (EC 5.4.2.3, 2.7.5.2), no gene assigned.
- UTP + N-Acetyl-D-glucosamine1-phosphate <-> PPi + UDP-N-acetylglucosamine in the cytosol. UTP:N-acetyl-alpha-D-glucosamine-1-phosphate uridylyltransferase (EC 2.7.7.23), encoded by WP_022638208.1.
- UDP-N-acetylglucosamine <-> UDP-N-acetyl-D-galactosamine in the cytosol. UDP-N-acetyl-D-glucosamine 4-epimerase (EC 5.1.3.2), encoded by WP_013355240.1 or WP_013356033.1. KEGG R00418; MetaNetX MNXR105027.
- H2O + D-Glucosamine phosphate -> NH3 + 6-O-phosphonato-beta-D-fructofuranose in the cytosol. D-glucosamine-6-phosphate aminohydrolase (ketol isomerizing) (EC 3.5.99.6, 5.3.1.10), encoded by WP_003641817.1.
- 6-O-phosphonato-alpha-D-glucopyranose <-> 6-O-phosphonato-beta-D-fructofuranose in the cytosol. alpha-D-Glucose 6-phosphate ketol-isomerase (EC 5.3.1.9), encoded by WP_068874296.1.
- ATP + ALPHA-D-GLUCOSE -> H+ + ADP + 6-O-phosphonato-alpha-D-glucopyranose in the cytosol. ATP:alpha-D-glucose 6-phosphotransferase (EC 2.7.1.1, 2.7.1.2), encoded by WP_003644304.1.

Genes: WP_003644304.1, WP_022638208.1, WP_013355240.1, WP_013356033.1, WP_003641817.1, WP_068874296.1, WP_003645630.1

Subsystem: UDP-N-acetyl-D-galactosamine biosynthesis II